One subsystem of ectocyc (bioasp/meneco), a genome-scale metabolic model of an organism or community that the file does not name: 6 reactions.
The model file names no subsystems; reactions are grouped by the subsystem or pathway that their identifiers have in BiGG, VMH, KEGG or MetaCyc, so a group may be only a fragment of its pathway.

- L-homocysteine: C4H9NO2S + 5-methyl-tetrahydrofolate: C20H23N7O6 => L-methionine: C5H11NO2S + tetrahydrofolate: C19H21N7O6 in the CCO-CYTOSOL. 5-Methyltetrahydrofolate:L-homocysteine S-methyltransferase, no gene assigned.
- NAD+: C21H26N7O14P2 + glycine: C2H5NO2 + tetrahydrofolate: C19H21N7O6 => H+: H + 5,10-methylenetetrahydrofolate: C20H21N7O6 + ammonia: H3N + CO2: CO2 + NADH: C21H27N7O14P2 in the CCO-CYTOSOL. glycine synthase, no gene assigned.
- 5,10-methylenetetrahydrofolate: C20H21N7O6 + NADP+: C21H25N7O17P3 => NADPH: C21H26N7O17P3 + 5,10-methenyltetrahydrofolate: C20H20N7O6 in the CCO-CYTOSOL. 5,10-methylenetetrahydrofolate:NADP+ oxidoreductase, no gene assigned.
- 5,10-methylenetetrahydrofolate: C20H21N7O6 + dUMP: C9H11N2O8P <=> dTMP: C10H13N2O8P + 7,8-dihydrofolate monoglutamate: C19H19N7O6 in the CCO-CYTOSOL. 5,10-Methylenetetrahydrofolate:dUMP C-methyltransferase, no gene assigned.
- H+: H + 10-formyl-tetrahydrofolate: C20H21N7O7 => H2O: H2O + 5,10-methenyltetrahydrofolate: C20H20N7O6 in the CCO-CYTOSOL. 5,10-Methenyltetrahydrofolate 5-hydrolase(decyclizing), no gene assigned.
- L-serine: C3H7NO3 + tetrahydrofolate: C19H21N7O6 => 5,10-methylenetetrahydrofolate: C20H21N7O6 + glycine: C2H5NO2 + H2O: H2O in the CCO-CYTOSOL. 5,10-Methylenetetrahydrofolate:glycine hydroxymethyltransferase, no gene assigned.

Subsystem: N10-formyl-tetrahydrofolate biosynthesis